A KEGG organism pathway
Organism: Bifidobacterium breve UCC2003 (Prokaryotes > Bacteria > Actinomycetota > Bifidobacterium)
The steps and any description are KEGG's general ones. This genome's genes are matched to them by orthology.

Reaction sequence 1 (genes listed for only part of it):
1) 5-Phospho-alpha-D-ribose 1-diphosphate <=> 1-(5-Phospho-D-ribosyl)-ATP. 1-(5-Phospho-D-ribosyl)-ATP + Diphosphate <=> ATP + 5-Phospho-alpha-D-ribose 1-diphosphate (R01071, EC 2.4.2.17). Catalysed by ATP phosphoribosyltransferase: hisG (Bbr_1039).
2) 1-(5-Phospho-D-ribosyl)-ATP => Phosphoribosyl-AMP. 1-(5-Phospho-D-ribosyl)-ATP + H2O <=> Phosphoribosyl-AMP + Diphosphate (R04035, EC 3.6.1.31). Catalysed by phosphoribosyl-ATP pyrophosphohydrolase: hisE (Bbr_1040).
3) Phosphoribosyl-AMP => 5-(5-Phospho-D-ribosylaminoformimino)-1-(5-phosphoribosyl)-imidazole-4-carboxamide. Phosphoribosyl-AMP + H2O <=> 5-(5-Phospho-D-ribosylaminoformimino)-1-(5-phosphoribosyl)-imidazole-4-carboxamide (R04037, EC 3.5.4.19). Catalysed by phosphoribosyl-AMP cyclohydrolase: hisI (Bbr_1097).
4) 5-(5-Phospho-D-ribosylaminoformimino)-1-(5-phosphoribosyl)-imidazole-4-carboxamide <=> N-(5'-Phospho-D-1'-ribulosylformimino)-5-amino-1-(5''-phospho-D-ribosyl)-4-imidazolecarboxamide (R04640, EC 5.3.1.16). Catalysed by phosphoribosyl isomerase A: hisA (Bbr_1280).
5) N-(5'-Phospho-D-1'-ribulosylformimino)-5-amino-1-(5''-phospho-D-ribosyl)-4-imidazolecarboxamide => D-erythro-1-(Imidazol-4-yl)glycerol 3-phosphate. N-(5'-Phospho-D-1'-ribulosylformimino)-5-amino-1-(5''-phospho-D-ribosyl)-4-imidazolecarboxamide + L-Glutamine <=> D-erythro-1-(Imidazol-4-yl)glycerol 3-phosphate + 1-(5'-Phosphoribosyl)-5-amino-4-imidazolecarboxamide + L-Glutamate (R04558, EC 4.3.2.10). Catalysed by imidazole glycerol-phosphate synthase subunit HisF: hisF (Bbr_1098); imidazole glycerol-phosphate synthase subunit HisH: hisH (Bbr_1281).
6) D-erythro-1-(Imidazol-4-yl)glycerol 3-phosphate => 3-(Imidazol-4-yl)-2-oxopropyl phosphate. D-erythro-1-(Imidazol-4-yl)glycerol 3-phosphate <=> 3-(Imidazol-4-yl)-2-oxopropyl phosphate + H2O (R03457, EC 4.2.1.19). Catalysed by imidazoleglycerol-phosphate dehydratase: hisB (Bbr_1283).
7) 3-(Imidazol-4-yl)-2-oxopropyl phosphate <=> L-Histidinol phosphate. L-Histidinol phosphate + 2-Oxoglutarate <=> 3-(Imidazol-4-yl)-2-oxopropyl phosphate + L-Glutamate (R03243, EC 2.6.1.9). Catalysed by histidinol-phosphate aminotransferase: hisC (Bbr_1284).
8) L-Histidinol phosphate => L-Histidinol. Reaction R03013. No gene is listed for this step.
9) L-Histidinol => L-Histidinal. L-Histidinol + NAD+ <=> L-Histidinal + NADH + H+ (R03012, EC 1.1.1.23). Catalysed by histidinol dehydrogenase: hisD (Bbr_1285).
10) L-Histidinal => L-Histidine. L-Histidinal + H2O + NAD+ <=> L-Histidine + NADH + H+ (R01163, EC 1.1.1.23). Catalysed by histidinol dehydrogenase: hisD.

Further reactions:
- L-Glutamate + L-Cysteine => gamma-L-Glutamyl-L-cysteine. ATP + L-Glutamate + L-Cysteine <=> ADP + Orthophosphate + gamma-L-Glutamyl-L-cysteine (R00894, EC 6.3.2.2). Catalysed by glutamate---cysteine ligase: gshA (Bbr_1444).
- Imidazole-4-acetaldehyde => Imidazole-4-acetate. Imidazole-4-acetaldehyde + NAD+ + H2O <=> Imidazole-4-acetate + NADH + H+ (R04065, EC 1.2.1.3). Catalysed by aldehyde dehydrogenase (NAD+): aldH (Bbr_0581).

This pathway is Histidine metabolism - Bifidobacterium breve UCC2003.
KEGG pathway bbru00340
Class: Metabolism > Amino acid metabolism
